EMBL GEMs Lactobacillus vaccinostercus DSM 20634: Starch and sucrose metabolism
Organism: Lactobacillus vaccinostercus DSM 20634
3 reactions and 4 genes.
The model file names no subsystems; reactions are grouped by the subsystem or pathway that their identifiers have in BiGG, VMH, KEGG or MetaCyc, so a group may be only a fragment of its pathway.

1. Beta-glucosidase (BGLA), EC 3.2.1.74
   H2O + Cellobiose → 2 D-Glucose  (cytosol)
   Genes: WP_057777108.1 or WP_057777641.1

2. Beta-glucoside kinase (BGLK)
   ATP + H2O + Cellobiose → ADP + D-Glucose 6-phosphate + D-Glucose + H+  (cytosol)
   Genes: WP_057778808.1

3. Alpha glucosidase (MALT), EC 3.2.1.20
   H2O + Maltose → 2 D-Glucose  (cytosol)
   Genes: WP_057777635.1

Genes: WP_057777108.1, WP_057777641.1, WP_057778808.1, WP_057777635.1